SRR9222513.asm1 (Gibbons-Lab/2021_microbiome_course_data): Membrane Lipid Metabolism
Organism: an organism or community that the file does not name
24 reactions and 11 genes.
The model file names no subsystems; reactions are grouped by the subsystem or pathway that their identifiers have in BiGG, VMH, KEGG or MetaCyc, so a group may be only a fragment of its pathway.

- 2 Acetyl-CoA <-> Acetoacetyl-CoA + CoA in the cytosol. Acetyl-CoA C-acetyltransferase (EC 2.3.1.9), no gene assigned. Rhea 21036, 21037; KEGG R00238; MetaNetX MNXR95194.
- Acetyl-CoA + Hexanoyl-CoA (n-C6:0CoA) <-> 3-Oxooctanoyl-CoA + CoA in the cytosol. Acetyl-CoA C-acyltransferase (hexanoyl-CoA) (r) (EC 2.3.1.9), no gene assigned. MetaNetX MNXR95197.
- 3-Oxooctanoyl-CoA + H+ + NADH <-> (S)-3-Hydroxyoctanoyl-CoA + NAD+ in the cytosol. 3-hydroxyacyl-CoA dehydrogenase (3-oxooctanoyl-CoA) (EC 1.1.1.211, 1.1.1.35), no gene assigned. Rhea 31195, 31196; KEGG R04745; MetaNetX MNXR100544.
- (S)-3-Hydroxyoctanoyl-CoA <-> H2O + Trans-Oct-2-enoyl-CoA in the cytosol. 3-hydroxyacyl-CoA dehydratase (3-hydroxyoctanoyl-CoA) (EC 4.2.1.17, 4.2.1.74), encoded by k141_125_90 or k141_246_26. Rhea 31199, 31200; KEGG R04746; MetaNetX MNXR97888.
- Acetyl-CoA + ATP + Bicarbonate -> ADP + H+ + Malonyl CoA + Phosphate in the cytosol. Acetyl-CoA carboxylase (EC 6.4.1.2), encoded by k141_182_148 or k141_49_71 or k141_49_72 or k141_72_19 or (k141_182_148 and k141_49_72) or (k141_49_71 and k141_49_72) or (k141_49_72 and k141_72_19) or (k141_182_148 and k141_49_71 and k141_49_72 and k141_72_19) or (k141_182_148 and k141_206_2 and k141_49_71 and k141_49_72 and k141_72_19). Rhea 11308, 11309; KEGG R00742; MetaNetX MNXR95219.
- Acyl carrier protein + Malonyl CoA <-> CoA + Malonyl-[acyl-carrier protein] in the cytosol. Malonyl-CoA-ACP transacylase (EC 2.3.1.-, 2.3.1.0, 2.3.1.39, 2.3.1.85, 2.3.1.86), encoded by k141_182_85 or (k141_182_83 and k141_182_85). KEGG R01626; MetaNetX MNXR101421.
- FAD + Tetradecanoyl-CoA (n-C14:0CoA) <-> FADH2 + Trans-Tetradec-2-enoyl-CoA in the cytosol. Acyl-CoA dehydrogenase (tetradecanoyl-CoA) (EC 1.3.3.6, 1.3.8.7, 1.3.8.8, 1.3.8.9, 1.3.99.-, 1.3.99.3), no gene assigned. Rhea 28358, 28359; KEGG R03990; MetaNetX MNXR95300.
- Tetradecenoyl-CoA (n-C14:1CoA) <-> Trans-Tetradec-2-enoyl-CoA in the cytosol. 3-cis-2-trans-enoyl-CoA isomerase (EC 5.3.3.8), encoded by k141_246_26. MetaNetX MNXR96940.
- (S)-3-Hydroxytetradecanoyl-CoA <-> H2O + Trans-Tetradec-2-enoyl-CoA in the cytosol. 3-hydroxyacyl-CoA dehydratase (3-hydroxytetradecanoyl-CoA) (EC 4.2.1.17, 4.2.1.74), encoded by k141_125_90 or k141_246_26. Rhea 31171, 31172; KEGG R04740; MetaNetX MNXR97891.
- Hexadecenoyl-CoA (n-C16:1CoA) <-> Trans-Hexadec-2-enoyl-CoA in the cytosol. 3-cis-2-trans-enoyl-CoA isomerase (EC 5.3.3.8), encoded by k141_246_26. MetaNetX MNXR96941.
- (S)-3-Hydroxyhexadecanoyl-CoA <-> H2O + Trans-Hexadec-2-enoyl-CoA in the cytosol. 3-hydroxyacyl-CoA dehydratase (3-hydroxyhexadecanoyl-CoA) (EC 4.2.1.17, 4.2.1.74), encoded by k141_125_90 or k141_246_26. Rhea 31163, 31164; KEGG R04738; MetaNetX MNXR97892.
- Octadecenoyl-CoA (n-C18:1CoA) <-> Trans-Octadec-2-enoyl-CoA in the cytosol. 3-cis-2-trans-enoyl-CoA isomerase (EC 5.3.3.8), encoded by k141_246_26. MetaNetX MNXR96942.
- (S)-3-Hydroxyoctadecanoyl-CoA <-> H2O + Trans-Octadec-2-enoyl-CoA in the cytosol. 3-hydroxyacyl-CoA dehydratase (3-hydroxyoctadecanoyl-CoA) (EC 4.2.1.134, 4.2.1.17), encoded by k141_125_90 or k141_246_26. MetaNetX MNXR97893.
- (S)-3-Hydroxybutanoyl-CoA <-> Crotonoyl-CoA + H2O in the cytosol. 3-hydroxyacyl-CoA dehydratase (3-hydroxybutanoyl-CoA) (EC 4.2.1.150, 4.2.1.17, 4.2.1.55), encoded by k141_125_90 or k141_246_26. Rhea 26558, 26559; KEGG R03026; MetaNetX MNXR97883.
- Crotonoyl-CoA + FADH2 -> Butanoyl-CoA + FAD in the cytosol. Acyl-CoA dehydrogenase (butanoyl-CoA), encoded by k141_248_17 or k141_248_18.
- Butanoyl-CoA + FAD -> Crotonoyl-CoA + FADH2 in the cytosol. Acyl-CoA dehydrogenase (butanoyl-CoA) (EC 1.3.3.6, 1.3.8.1, 1.3.8.7, 1.3.99.-, 1.3.99.3), no gene assigned. Rhea 24004, 24005; KEGG R01175; MetaNetX MNXR95302.
- (S)-3-Hydroxyhexanoyl-CoA <-> H2O + Trans-Hex-2-enoyl-CoA in the cytosol. 3-hydroxyacyl-CoA dehydratase (3-hydroxyhexanoyl-CoA) (EC 4.2.1.17, 4.2.1.74), encoded by k141_125_90 or k141_246_26. Rhea 30547, 30548; KEGG R04749; MetaNetX MNXR97886.
- (S)-3-Hydroxydecanoyl-CoA <-> Trans-Dec-2-enoyl-CoA + H2O in the cytosol. 3-hydroxyacyl-CoA dehydratase (3-hydroxydecanoyl-CoA) (EC 4.2.1.17, 4.2.1.74), encoded by k141_125_90 or k141_246_26. Rhea 31191, 31192; KEGG R04744; MetaNetX MNXR97889.
- (S)-3-Hydroxydodecanoyl-CoA <-> Trans-Dodec-2-enoyl-CoA + H2O in the cytosol. 3-hydroxyacyl-CoA dehydratase (3-hydroxydodecanoyl-CoA) (EC 4.2.1.17, 4.2.1.74), encoded by k141_125_90 or k141_246_26. Rhea 31075, 31076; KEGG R04170; MetaNetX MNXR97890.
- Acetyl-CoA + Propanoyl-CoA <-> 3-Ocopentanoyl-CoA + CoA in the cytosol. Acetyl-CoA C-acyltransferase (3-oxovaleryl-CoA), no gene assigned. MetaNetX MNXR105195.
- 3-Ocopentanoyl-CoA + H+ + NADH <-> 3-Hydroxypentoyl-CoA + NAD+ in the cytosol. 3-hydroxyacyl-CoA dehydrogenase (3-hydroxyacyl-CoA dehydrogenase (3-oxovaleryl-CoA)), no gene assigned. MetaNetX MNXR100745.
- 3-Hydroxypentoyl-CoA <-> H2O + Pent-2-enoyl-CoA in the cytosol. 3-hydroxyacyl-CoA dehydratase (3-hydroxypentanoyl-CoA), encoded by k141_125_90 or k141_246_26. MetaNetX MNXR105198.
- 3-Oxooctadecanoyl-CoA + H+ + NADH <-> (S)-3-Hydroxyoctadecanoyl-CoA + NAD+ in the cytosol. 3-hydroxyacyl-CoA dehydrogenase (3-oxooctadecanoyl-CoA), peroxisomal (EC 1.1.1.35), no gene assigned. MetaNetX MNXR100549.
- (S)-3-Hydroxyoctadecanoyl-CoA + NAD+ -> 3-Oxooctadecanoyl-CoA + H+ + NADH in the cytosol. 3-hydroxyacyl-CoA dehydrogenase (3-oxooctadecanoyl-CoA) (EC 1.1.1.35), encoded by k141_125_90. MetaNetX MNXR100549.

Genes: k141_182_148, k141_49_71, k141_49_72, k141_72_19, k141_206_2, k141_248_17, k141_248_18, k141_246_26, k141_125_90, k141_182_85, k141_182_83